1316409.3 (emmamglass/PATHGENN): Riboflavin metabolism
Organism: Streptococcus sp. HSISB1
10 reactions and 20 genes.
The model file names no subsystems; reactions are grouped by the subsystem or pathway that their identifiers have in BiGG, VMH, KEGG or MetaCyc, so a group may be only a fragment of its pathway.
Identifiers like ege:EM595_1046 are KEGG genes, often of other species, which seem to stand in for this genome's matching genes.

reaction | equation | compartment | EC | gene rule | PMID
rxn31834_c: 5-amino-6-(5-phosphoribitylamino)uracil phosphatase | 5-Amino-6--5-phosphoribitylaminouracil + H2O => 4--1-D-Ribitylamino-5-aminouracil + Phosphate | cytosol | 3.1.3.-, 3.1.3.104 | ege:EM595_1046 or pdis:D8B20_04970 or bco:Bcell_4192 or slu:KE3_0405 or bql:LL3_03721 or oih:OB2536 or baci:B1NLA3E_08120 or bso:BSNT_06749 or kie:NCTC12125_02135 or spat:A0O21_04235 or too:C7K38_07645 or erm:EYR00_04730 | -
rxn32021_c: 5-amino-6-(D-ribitylamino)uracil butanedionetransferase | 3-4-dihydroxy-2-butanone4-phosphate + 4--1-D-Ribitylamino-5-aminouracil => 6-7-Dimethyl-8--1-D-ribityllumazine + 2 H2O + Phosphate + H+ | cytosol | 2.5.1.78 | sif:Sinf_0575 | -
rxn32591_c: 6,7-Dimethyl-8-(1-D-ribityl)lumazine:6,7-dimethyl-8-(1-D-ribityl) | H+ + 2 6-7-Dimethyl-8--1-D-ribityllumazine => Riboflavin + 4--1-D-Ribitylamino-5-aminouracil | cytosol | 2.5.1.9 | sif:Sinf_0573 or slu:KE3_0646 | -
rxn32424_c: ATP:riboflavin 5'-phosphotransferase | ATP + Riboflavin <=> ADP + FMN | cytosol | 2.7.1.26 | sbr:SY1_23010 or fsa:C5Q98_01020 or sif:Sinf_0999 | -
rxn38689_c: Fmn Hydrolase | H2O + FMN => Riboflavin + Phosphate + H+ | cytosol | 3.1.3.-, 3.1.3.102, 3.1.3.2 | ege:EM595_1046 or pdis:D8B20_04970 or kie:NCTC12125_02135 or spat:A0O21_04235 or erm:EYR00_04730 | -
rxn33129_c: ATP:FMN adenylyltransferase | ATP + FMN => FAD + PPi | cytosol | 2.7.7.2 | sbr:SY1_23010 or fsa:C5Q98_01020 or sif:Sinf_0999 | -
rxn33143_c: 5-Amino-6-(5-Phosphoribitylamino)Uracil:Nadp+ 1'-Oxidoreductase | NADP + 5-Amino-6--5-phosphoribitylaminouracil <=> NADPH + H+ + 5-Amino-6--5-phosphoribosylaminouracil | cytosol | 1.1.1.193 | slu:KE3_0645 | -
rxn32814_c: 3,4-Dihydroxy-2-butanone 4-phosphate synthase | D-Ribulose5-phosphate => Formate + H+ + 3-4-dihydroxy-2-butanone4-phosphate | cytosol | 4.1.99.12 | sgg:SGGBAA2069_c06510 | -
rxn32287_c: GTP 7,8-8,9-dihydrolase (diphosphate-forming) | 3 H2O + GTP => PPi + Formate + 3 H+ + 2,5-Diamino-6-(5'-phosphoribosylamino)-4-pyrimidineone | cytosol | 3.5.4.25 | sgg:SGGBAA2069_c06510 | -
rxn32932_c: 2,5-Diamino-6-hydroxy-4-(5-phosphoribosylamino)-pyrimidine 2-aminohydrolase | 2,5-Diamino-6-(5'-phosphoribosylamino)-4-pyrimidineone + H2O + H+ => 5-Amino-6--5-phosphoribosylaminouracil + NH3 | cytosol | 3.5.4.26 | slu:KE3_0645 | -